One subsystem of C_difficile_630 (cumbof/muODE), a genome-scale metabolic model of an organism or community that the file does not name: 7 reactions and 4 genes.

- 2-Oxoglutarate + L-Aspartate ⇌ L-Glutamate + Oxaloacetate in the cytosol. L-Aspartate:2-oxoglutarate aminotransferase (EC 2.6.1.1, 2.6.1.57, 2.6.1.27), encoded by NC_009089_1_116 or NC_009089_1_2286 or NC_009089_1_2607 or NC_009089_1_2924.
- 2-Oxoglutarate + L-Phenylalanine ⇌ L-Glutamate + Phenylpyruvate in the cytosol. L-Phenylalanine:2-oxoglutarate aminotransferase (EC 2.6.1.1, 2.6.1.57, 2.6.1.27), encoded by NC_009089_1_116 or NC_009089_1_2286 or NC_009089_1_2607 or NC_009089_1_2924.
- 2-Oxoglutarate + L-Tyrosine ⇌ L-Glutamate + p-hydroxyphenylpyruvate in the cytosol. L-Tyrosine:2-oxoglutarate aminotransferase (EC 2.6.1.1, 2.6.1.57, 2.6.1.27), encoded by NC_009089_1_116 or NC_009089_1_2286 or NC_009089_1_2607 or NC_009089_1_2924.
- 2-Oxoglutarate + L-Cysteine ⇌ L-Glutamate + Mercaptopyruvate in the cytosol. L-Cysteine:2-oxoglutarate aminotransferase (EC 2.6.1.1, 2.6.1.57, 2.6.1.27), encoded by NC_009089_1_116 or NC_009089_1_2286 or NC_009089_1_2607 or NC_009089_1_2924.
- 2-Oxoglutarate + L-Cysteate ⇌ L-Glutamate + 3-Sulfopyruvate in the cytosol. L-Cysteate:2-oxoglutarate aminotransferase (EC 2.6.1.1, 2.6.1.57, 2.6.1.27), encoded by NC_009089_1_116 or NC_009089_1_2286 or NC_009089_1_2607 or NC_009089_1_2924.
- 2-Oxoglutarate + 3-Sulfinoalanine ⇌ L-Glutamate + 3-Sulfinopyruvate in the cytosol. 3-Sulfino-L-alanine:2-oxoglutarate aminotransferase (EC 2.6.1.1, 2.6.1.57, 2.6.1.27), encoded by NC_009089_1_116 or NC_009089_1_2286 or NC_009089_1_2607 or NC_009089_1_2924.
- 2-Oxoglutarate + (2S,4R)-2-amino-4-hydroxypentanedioate ⇌ L-Glutamate + (2R)-2-hydroxy-4-oxopentanedioate in the cytosol. L-erythro-4-Hydroxyglutamate:2-oxoglutarate aminotransferase (EC 2.6.1.1, 2.6.1.57, 2.6.1.27), encoded by NC_009089_1_116 or NC_009089_1_2286 or NC_009089_1_2607 or NC_009089_1_2924.

Genes: NC_009089_1_116, NC_009089_1_2286, NC_009089_1_2607, NC_009089_1_2924

Subsystem: sulfolactate degradation III